MetaCyc:S-methyl-5-thio-alpha-D-ribose 1-phosphate degradation I in an organism or community that the file does not name
Subsystem of Model Exported from COBRA Toolbox (emilpaulitz/PCM), a genome-scale metabolic model of an organism or community that the file does not name. It holds 4 reactions and 6 genes.

1. S-methyl-5-thio-D-ribulose-1-phosphate hydro-lyase, EC 4.2.1.109
   S-Methyl-5-thio-D-ribulose 1-phosphate => H2O, water + 2,3-Diketo-5-methylthiopentyl-1-phosphate  (chloroplast)
   Genes: KAF6260595.1 or KAF8058093.1
   Note: Evidence and GPR from Uniprot or BRENDA

2. 2-oxoglutaramate amidohydrolase, EC 3.5.1.111, 3.5.1.3
   H2O, water + 2-Oxoglutaramate => Ammonia + alpha-Ketoglutarate, 2-Oxoglutarate + H+, proton  (chloroplast)
   Genes: lcl_AYRZ02000001.1_prot_PHT94769.1_2651
   Note: Imported from aragem model, gpr from Uniprot

3. 2-hydroxy-5-(methylthio)-3-oxopent-1-enyl phosphate phosphohydrolase, EC 3.1.3.77, 3.1.3.87
   H2O, water + 2-Hydroxy-3-keto-5-methylthiopentenyl-1-phosphate => Orthophosphate + 2 H+, proton + 1,2-Dihydroxy-5-(methylthio)pent-1-en-3-one  (chloroplast)
   Genes: Potri.011G118132 or Potri.011G118066 or Potri.001G399000
   Note: Evidence and GPR from Uniprot or BRENDA

4. 2,3-diketo-5-methylthiopentyl-1-phosphate keto---enol-isomerase, EC 3.1.3.77, 5.3.2.5
   2,3-Diketo-5-methylthiopentyl-1-phosphate => 2-Hydroxy-3-keto-5-methylthiopentenyl-1-phosphate  (chloroplast)
   Genes: Potri.011G118132 or Potri.011G118066 or Potri.001G399000
   Note: Evidence and GPR from Uniprot or BRENDA